Organism: Pseudomonas aeruginosa PAO1
Source: PAMDB

Proteins
Cardiolipin synthase (cls, PA5394); Glycerol-3-phosphate acyltransferase (plsB, PA3673); Phosphatidylserine decarboxylase proenzyme (psd, PA4957)

Metabolites
Coenzyme A; Phosphate; Dihydroxyacetone phosphate; L-Serine; Carbon dioxide; Water; NADP; NADPH; Pyrophosphate; Hydrogen Ion; PE(14:0/16:0); Cytidine triphosphate; Cytidine monophosphate; PS(14:0/16:0); Glycerol 3-phosphate; Glycerol; Stearoyl-CoA; Ethanolamine

Pathway: phospholipid biosynthesis CL(16:0/14:0/14:0/16:0)